Recon2.2_FBC_gene_names_fixed (PhysiCelldFBA/dfba_sbml_models): Nucleic acid degradation
Organism: an organism or community that the file does not name
9 reactions and 4 genes.
The model file names no subsystems; reactions are grouped by the subsystem or pathway that their identifiers have in BiGG, VMH, KEGG or MetaCyc, so a group may be only a fragment of its pathway.

1. 3-nucleotidase (AMP), lysosome (3NTD7l), EC 3.1.3.6
   3'-AMP(2-) + water -> adenosine + hydrogenphosphate  (lysosome)
   Genes: HGNC_123 or HGNC_124 or HGNC_125 or HGNC_29609

2. 5-nucleotidase (UMP), lysosome (NTD2l), EC 3.1.3.5
   water + UMP(2-) -> hydrogenphosphate + uridine  (lysosome)
   Genes: HGNC_123 or HGNC_124 or HGNC_125 or HGNC_29609

3. 5-nucleotidase (dCMP), lysosomal (NTD3l), EC 3.1.3.5, 3.1.3.89
   dCMP(2-) + water -> 2'-deoxycytidine + hydrogenphosphate  (lysosome)
   Genes: HGNC_123 or HGNC_124 or HGNC_125 or HGNC_29609

4. 5-nucleotidase (CMP), lysosome (NTD4l), EC 3.1.3.5, 3.1.3.91
   CMP(2-) + water -> cytidine + hydrogenphosphate  (lysosome)
   Genes: HGNC_123 or HGNC_124 or HGNC_125 or HGNC_29609

5. 5-nucleotidase (dTMP), lysosomal (NTD5l), EC 3.1.3.35, 3.1.3.5, 3.1.3.89
   dTMP(2-) + water -> hydrogenphosphate + thymidine  (lysosome)
   Genes: HGNC_123 or HGNC_124 or HGNC_125 or HGNC_29609

6. 5-nucleotidase (dAMP), lysosome (NTD6l), EC 3.1.3.5, 3.1.3.89
   dAMP(2-) + water -> 2'-deoxyadenosine + hydrogenphosphate  (lysosome)
   Genes: HGNC_123 or HGNC_124 or HGNC_125 or HGNC_29609

7. 5-nucleotidase (AMP), lysosome (NTD7l), EC 3.1.3.5
   AMP(2-) + water -> adenosine + hydrogenphosphate  (lysosome)
   Genes: HGNC_123 or HGNC_124 or HGNC_125 or HGNC_29609

8. 5-nucleotidase (dGMP), lysosomal (NTD8l), EC 3.1.3.5, 3.1.3.89
   dGMP(2-) + water -> 2'-deoxyguanosine + hydrogenphosphate  (lysosome)
   Genes: HGNC_123 or HGNC_124 or HGNC_125 or HGNC_29609

9. 5-nucleotidase (GMP), lysosome (NTD9l), EC 3.1.3.5
   GMP(2-) + water -> guanosine + hydrogenphosphate  (lysosome)
   Genes: HGNC_123 or HGNC_124 or HGNC_125 or HGNC_29609